Biosynthesis of unsaturated fatty acids - Maribacter sp. 1_2014MBL_MicDiv
KEGG pathway marm01040
Organism: Maribacter sp. 1_2014MBL_MicDiv (Prokaryotes > Bacteria > Bacteroidota > Maribacter)
The steps and any description are KEGG's general ones. This genome's genes are matched to them by orthology.
Class: Metabolism > Lipid metabolism

## Reactions
(6Z,9Z,12Z,15Z,18Z,21Z)-Tetracosahexaenoyl-CoA => (2E,6Z,9Z,12Z,15Z,18Z,21Z)-Tetracosaheptaenoyl-CoA. (6Z,9Z,12Z,15Z,18Z,21Z)-Tetracosahexaenoyl-CoA + Oxygen <=> (2E,6Z,9Z,12Z,15Z,18Z,21Z)-Tetracosaheptaenoyl-CoA + Hydrogen peroxide (R07934, EC 1.3.3.6). Catalysed by acyl-CoA oxidase: YQ22_11090.
(6Z,9Z,12Z,15Z,18Z)-Tetracosapentaenoyl-CoA => (2E,6Z,9Z,12Z,15Z,18Z)-Tetracosahexaenoyl-CoA. (6Z,9Z,12Z,15Z,18Z)-Tetracosapentaenoyl-CoA + Oxygen <=> (2E,6Z,9Z,12Z,15Z,18Z)-Tetracosahexaenoyl-CoA + Hydrogen peroxide (R07950, EC 1.3.3.6). Catalysed by acyl-CoA oxidase: YQ22_11090.
Palmitoyl-CoA => Hexadecanoic acid. Palmitoyl-CoA + H2O <=> CoA + Hexadecanoic acid (R01274, EC 3.1.2.2, 3.1.2.-). Catalysed by acyl-CoA thioesterase I: YQ22_13670.
Octadecanoyl-[acyl-carrier protein] => Oleoyl-[acyl-carrier protein]. Octadecanoyl-[acyl-carrier protein] + 2 Reduced ferredoxin + Oxygen + 2 H+ <=> Oleoyl-[acyl-carrier protein] + 2 Oxidized ferredoxin + 2 H2O (R03370, EC 1.14.19.2). Catalysed by acyl-[acyl-carrier protein] desaturase: YQ22_07090.
